Benzoate degradation in Escherichia coli O17:K52:H18 (strain UMN026 / ExPEC)
Subsystem of Path2Models BMID000000141933, a genome-scale metabolic model of Escherichia coli O17:K52:H18 (strain UMN026 / ExPEC). It holds 9 reactions and 14 genes.
The model assigns no subsystems; reactions are grouped by the KEGG pathway of their KEGG reaction, so a group may be only a fragment of its pathway. Arrows are two-way because the pipeline did not curate directions.

reaction | equation | compartment | EC | gene rule | PMID
MNXR1863_i: (S)-3-Hydroxybutanoyl-CoA hydro-lyase | H2O + crotonoyl-CoA(4-) ⇌ (S)-3-hydroxybutanoyl-CoA(4-) | intracellular | 4.2.1.-, 4.2.1.116, 4.2.1.17, 4.2.1.55 | ECUMN_2680 or ECUMN_4370 | -
MNXR5688_i: (S)-3-Hydroxybutanoyl-CoA:NADP+ oxidoreductase | H(+) + acetoacetyl-CoA(4-) + NADPH ⇌ (S)-3-hydroxybutanoyl-CoA(4-) + NADP(+) | intracellular | 1.1.1.157, 1.1.1.35 | ECUMN_2680 or ECUMN_4370 | -
MNXR341_i: Acetyl-CoA:acetyl-CoA C-acetyltransferase | CoA + acetoacetyl-CoA(4-) ⇌ 2 acetyl-CoA(4-) | intracellular | 2.3.1.16, 2.3.1.9 | ECUMN_2562 or ECUMN_3172 | -
MNXR209_i: Succinyl-CoA:acetyl-CoA C-acyltransferase | CoA + 3-oxoadipyl-CoA(5-) ⇌ acetyl-CoA(4-) + succinyl-CoA(5-) | intracellular | 2.3.1.-, 2.3.1.16, 2.3.1.174 | ECUMN_2681 or ECUMN_4369 | -
MNXR353_i: acetaldehyde:NAD+ oxidoreductase (CoA-acetylating) | H(+) + NADH(2-) + acetyl-CoA(4-) ⇌ CoA + acetaldehyde + NAD(+) | intracellular | 1.2.1.10 | ECUMN_0394 or ECUMN_1538 or ECUMN_2767 | -
MNXR2997_i: 4-hydroxy-2-oxopentanoate pyruvate-lyase (acetaldehyde-forming) | pyruvate + acetaldehyde ⇌ 4-hydroxy-2-oxopentanoate | intracellular | 4.1.3.39 | ECUMN_0395 | -
MNXR3976_i: R02601 | H2O + 2-Hydroxy-2,4-pentadienoate ⇌ 4-hydroxy-2-oxopentanoate | intracellular | 4.2.1.-, 4.2.1.80 | ECUMN_0393 | -
MNXR7517_i: benzene,NADH:oxygene 1,2-oxidoreductase | H(+) + NADH(2-) + benzene + dioxygen ⇌ cis-1,2-dihydrobenzene-1,2-diol + NAD(+) | intracellular | 1.14.12.3 | ECUMN_2860 or ECUMN_2862 | -
MNXR228_i: 4-Carboxymuconolactone carboxy-lyase | H(+) + 2-(carboxylatomethyl)-5-oxo-2,5-dihydro-2-furoate(2-) ⇌ CO(2) + 5-oxo-4,5-dihydro-2-furylacetate | intracellular | 4.1.1.44 | ECUMN_1763 | -

Genes: ECUMN_2680, ECUMN_4370, ECUMN_2562, ECUMN_3172, ECUMN_0395, ECUMN_0393, ECUMN_2860, ECUMN_2862, ECUMN_1763, ECUMN_2681, ECUMN_4369, ECUMN_0394, ECUMN_1538, ECUMN_2767